One subsystem of AGORA 1.03 Bacteroides sp. D2, a genome-scale metabolic model of Bacteroides sp. D2: 24 reactions and 32 genes.

1. Acetyl Coenzyme A Synthetase, EC 6.2.1.1
   acetate + ATP + Coenzyme A → Acetyl-CoA + AMP + Diphosphate  (cytosol)
   Genes: 556259.3.peg.3474

2. pyruvate dehydrogenase (dihydrolipoamide) reversible, EC 2.3.1.12, 2.3.1.168
   S-Acetyldihydrolipoamide + Coenzyme A ⇌ Acetyl-CoA + dihydrolipoamide  (cytosol)
   Genes: 556259.3.peg.552

3. pyruvate dehydrogenase (dihydrolipoamide dehydrogenase)
   dihydrolipoamide + Nicotinamide adenine dinucleotide → proton + lipoamide + Nicotinamide adenine dinucleotide - reduced  (cytosol)
   Genes: 556259.3.peg.1897 or 556259.3.peg.3351 or 556259.3.peg.554

4. pyruvate dehydrogenase (lipoamide), EC 1.2.4.1
   proton + lipoamide + pyruvate → S-Acetyldihydrolipoamide + carbon dioxide  (cytosol)

5. alcohol dehydrogenase (ethanol), EC 1.1.1.1, 1.1.1.71
   ethanol + Nicotinamide adenine dinucleotide ⇌ acetaldehyde + proton + Nicotinamide adenine dinucleotide - reduced  (cytosol)
   Genes: 556259.3.peg.1095 or 556259.3.peg.2663 or 556259.3.peg.4777

6. Enolase, EC 4.2.1.11
   D-Glycerate 2-phosphate ⇌ Water + Phosphoenolpyruvate  (cytosol)
   Genes: 556259.3.peg.988

7. Pyruvate Kinase, EC 2.7.1.40
   ADP + proton + Phosphoenolpyruvate → ATP + pyruvate  (cytosol)
   Genes: 556259.3.peg.2224

8. aldose 1-epimerase (glucose), reversible
   beta D-glucose ⇌ D-glucose  (cytosol)
   Genes: 556259.3.peg.2754 or 556259.3.peg.495 or 556259.3.peg.505

9. Hexokinase (D-Glucose:ATP), EC 2.7.1.1, 2.7.1.2
   ATP + D-glucose → ADP + D-Glucose 6-phosphate + proton  (cytosol)
   Genes: 556259.3.peg.3869 or 556259.3.peg.4764 or 556259.3.peg.4858 or 556259.3.peg.923

10. alpha-D-Glucose 6-phosphate ketol-isomerase, EC 5.1.3.15, 5.3.1.9
   D-Glucose 6-phosphate ⇌ beta-D-glucose 6-phosphate  (cytosol)
   Genes: 556259.3.peg.3881

11. beta-D-Glucose 6-phosphate ketol-isomerase, EC 5.3.1.9
   beta-D-glucose 6-phosphate ⇌ D-Fructose 6-phosphate  (cytosol)
   Genes: 556259.3.peg.3881

12. Phosphofructokinase, EC 2.7.1.11
   ATP + D-Fructose 6-phosphate → ADP + D-Fructose 1,6-bisphosphate + proton  (cytosol)
   Genes: 556259.3.peg.2919 or 556259.3.peg.3795

13. Fructose-Bisphosphate Aldolase, EC 4.1.2.13
   D-Fructose 1,6-bisphosphate ⇌ Dihydroxyacetone phosphate + Glyceraldehyde 3-phosphate  (cytosol)
   Genes: 556259.3.peg.3195 or 556259.3.peg.3251

14. Triose-Phosphate Isomerase, EC 5.3.1.1
   Dihydroxyacetone phosphate ⇌ Glyceraldehyde 3-phosphate  (cytosol)
   Genes: 556259.3.peg.1581 or 556259.3.peg.1582

15. Glyceraldehyde-3-Phosphate Dehydrogenase, EC 1.2.1.12, 1.2.1.59
   Glyceraldehyde 3-phosphate + Nicotinamide adenine dinucleotide + hydrogenphosphate ⇌ 3-Phospho-D-glyceroyl phosphate + proton + Nicotinamide adenine dinucleotide - reduced  (cytosol)
   Genes: 556259.3.peg.1245

16. Phosphoglycerate Kinase, EC 2.7.2.3
   3-Phospho-D-glycerate + ATP ⇌ 3-Phospho-D-glyceroyl phosphate + ADP  (cytosol)
   Genes: 556259.3.peg.3214

17. Fructose-Bisphosphatase, EC 3.1.3.11
   D-Fructose 1,6-bisphosphate + Water → D-Fructose 6-phosphate + hydrogenphosphate  (cytosol)
   Genes: 556259.3.peg.330

18. Pyrophosphate--fructose 6-phosphate 1-phosphotransferase, beta subunit (EC 2.7.1.90)
   D-Fructose 6-phosphate + Diphosphate → D-Fructose 1,6-bisphosphate + proton + hydrogenphosphate  (cytosol)
   Genes: 556259.3.peg.556

19. Glucose-6-Phosphate Isomerase, EC 5.3.1.9
   D-Glucose 6-phosphate ⇌ D-Fructose 6-phosphate  (cytosol)
   Genes: 556259.3.peg.3881

20. phosphoglucomutase
   beta D-Glucose 1-phosphate ⇌ beta-D-glucose 6-phosphate  (cytosol)
   Genes: 556259.3.peg.3884

21. Phosphoglucomutase, EC 5.4.2.2, 5.4.2.5, 5.4.2.8
   D-Glucose 1-phosphate ⇌ D-Glucose 6-phosphate  (cytosol)
   Genes: 556259.3.peg.3344

22. ATPD-glucose 6-phosphotransferase
   ATP + beta D-glucose → ADP + beta-D-glucose 6-phosphate + proton  (cytosol)
   Genes: 556259.3.peg.3869 or 556259.3.peg.4764 or 556259.3.peg.4858 or 556259.3.peg.923

23. Phosphofructokinase, EC 2.7.1.11, 2.7.1.144, 2.7.1.56
   ATP + D-Tagatose 6-phosphate → ADP + proton + D-Tagatose 1,6-biphosphate  (cytosol)
   Genes: 556259.3.peg.2919 or 556259.3.peg.3795

24. Phosphoglycerate Mutase, EC 5.4.2.1, 5.4.2.11, 5.4.2.12
   D-Glycerate 2-phosphate ⇌ 3-Phospho-D-glycerate  (cytosol)
   Genes: 556259.3.peg.2840 or 556259.3.peg.3250

Genes: 556259.3.peg.3474, 556259.3.peg.1095, 556259.3.peg.2663, 556259.3.peg.4777, 556259.3.peg.988, 556259.3.peg.3195, 556259.3.peg.3251, 556259.3.peg.330, 556259.3.peg.3881, 556259.3.peg.2754, 556259.3.peg.495, 556259.3.peg.505, 556259.3.peg.1245, 556259.3.peg.3869, 556259.3.peg.4764, 556259.3.peg.4858, 556259.3.peg.923, 556259.3.peg.552, 556259.3.peg.1897, 556259.3.peg.3351, 556259.3.peg.554, 556259.3.peg.2919, 556259.3.peg.3795, 556259.3.peg.556, 556259.3.peg.3214, 556259.3.peg.2840, 556259.3.peg.3250, 556259.3.peg.3344, 556259.3.peg.3884, 556259.3.peg.2224, 556259.3.peg.1581, 556259.3.peg.1582

Subsystem: Glycolysis/gluconeogenesis